# Cardiolipin Biosynthesis CL(10:0/15:0/16:1(9Z)/23:1(11Z)) (PW004820)

Organism: Saccharomyces cerevisiae S288C
Source: YMDB

## Proteins
Probable 1-acyl-sn-glycerol-3-phosphate acyltransferase (SLC1, YDL052C, P33333); Glycerol-3-phosphate O-acyltransferase 1 (GPT1, YBL011W, P32784); Glycerol-3-phosphate O-acyltransferase 2 (GPT2, YKR067W, P36148); Lysophospholipid acyltransferase (ALE1, YOR175C, Q08548); CDP-diacylglycerol--glycerol-3-phosphate 3-phosphatidyltransferase (PGS1, YCL004W, P25578); Phosphatidate cytidylyltransferase (CDS1, YBR029C, P38221); Cardiolipin synthase (CRD1, YDL142C, Q07560); Lipase 5 (TGL5, YOR081C, Q12043); Lipase 4 (TGL4, YKR089C, P36165); Phosphatidylglycerophosphatase GEP4, mitochondrial (GEP4, YHR100C, P38812); Taz1p (N1NWI7); Cld1p (N1P9W4); Mitochondrial distribution and morphology protein 35 (MDM35, YKL053C-A, O60200); Mitochondrial distribution and morphology protein 10 (MDM10, YAL010C, P18409); Maintenance of mitochondrial morphology protein 1 (MMM1, YLL006W, P41800); Mitochondrial distribution and morphology protein 34 (MDM34, YGL219C, P53083); Phosphatidate cytidylyltransferase, mitochondrial (TAM41, YGR046W, P53230); Protein UPS1, mitochondrial (UPS1, YLR193C, Q05776); Lysophosphatidic acid:oleoyl-CoA acyltransferase 1 (LOA1, YPR139C, Q06508); Mitochondrial distribution and morphology protein 12 (MDM12, YOL009C, Q92328)

## Metabolites
Coenzyme A; Glycerol 3-phosphate; Pyrophosphate; LPA(16:0/0:0); Cytidine triphosphate; Palmityl-CoA; Dihydroxyacetone phosphate; Cytidine monophosphate; NADPH; NADP; hexadec-2-enoyl-CoA; palmitoyl-CoA; hydron; water; phosphate; PA(16:0/16:1(9Z)); CL(10:0/15:0/16:1(9Z)/23:1(11Z)); 1-MLCL(0:0/16:0/16:0/16:0); 2-MLCL(16:0/16:0/16:0/0:0); CDP-DG(10:0/15:0); CDP-DG(16:1(9Z)/23:1(11Z)); PA(10:0/15:0); PGP(16:0/16:0); PG(16:0/16:0); Glycerone phosphate

## Reactions of these enzymes among the pathway's metabolites
1. PA(10:0/15:0) + Hydrogen Ion + Cytidine triphosphate => Pyrophosphate + CDP-DG(10:0/15:0); enzyme: Phosphatidate cytidylyltransferase (CDS1), Phosphatidate cytidylyltransferase, mitochondrial (TAM41)
2. CDP-DG(10:0/15:0) + Glycerol 3-phosphate => PGP(16:0/16:0) + Hydrogen Ion + Cytidine monophosphate; enzyme: CDP-diacylglycerol--glycerol-3-phosphate 3-phosphatidyltransferase (PGS1)
3. PGP(16:0/16:0) + water => phosphate + PG(16:0/16:0); enzyme: Phosphatidylglycerophosphatase GEP4, mitochondrial (GEP4)
4. PG(16:0/16:0) + CDP-DG(16:1(9Z)/23:1(11Z)) => Cytidine monophosphate + Hydrogen Ion + CL(10:0/15:0/16:1(9Z)/23:1(11Z)); enzyme: Cardiolipin synthase (CRD1)
5. CL(10:0/15:0/16:1(9Z)/23:1(11Z)) => 1-MLCL(0:0/16:0/16:0/16:0); enzyme: Cld1p (N1P9W4)
6. 2-MLCL(16:0/16:0/16:0/0:0) => CL(10:0/15:0/16:1(9Z)/23:1(11Z)); enzyme: Taz1p (N1NWI7)